One subsystem of Halomonas_elongata_ModelV3 (EnuhBlaise/Halomonas-elongata-Genome-Scale-Model), a genome-scale metabolic model of Halomonas elongata: 3 reactions and 3 genes.
The model file names no subsystems; reactions are grouped by the subsystem or pathway that their identifiers have in BiGG, VMH, KEGG or MetaCyc, so a group may be only a fragment of its pathway.

- CMP + CTP ⇌ 2 CDP in the cytosol. Adenylate kinase, encoded by fig_6666666_879901_peg_2775.
- CTP + DCMP ⇌ CDP + DCDP in the cytosol. Adenylate kinase, encoded by fig_6666666_879901_peg_2775.
- ATP + H+ + Sulfate → Adenosine 5'-phosphosulfate + Diphosphate in the cytosol. Sulfate adenylyltransferase (EC 2.7.7.4), encoded by fig_6666666_879901_peg_1592 and fig_6666666_879901_peg_3867.

Subsystem: Nucleotides